Glycerolipid metabolism in Homo sapiens
Subsystem of Generic genome-scale metabolic model of Homo sapiens (QuantitativeBiology/ai-hackathon-humangem), a genome-scale metabolic model of Homo sapiens. It holds 76 reactions and 64 genes.

reaction | equation | compartment | EC | gene rule | PMID
MAR00453: glycerol:NADP+ oxidoreductase | glyceraldehyde + H+ + NADPH <-> glycerol + NADP+ | cytosol | 1.1.1.1, 1.1.1.2, 1.1.1.21, 1.1.1.72 | AKR1B1 or AKR1A1 or ADH6 or ADH1A or ADH1B or ADH5 or AKR1B10 or ADH4 or ADH1C | 11716357, 6753936, 6815419, 8916913, 9693960
MAR00456: D-Glyceraldehyde:NAD+ oxidoreductase | glyceraldehyde + H2O + NAD+ -> glycerate + 2 H+ + NADH | cytosol | 1.2.1.3 | ALDH3A2 or ALDH2 or ALDH1B1 or ALDH9A1 or ALDH7A1 | 12705826, 170276, 6189823, 6285247, 8155713
MAR00458: glycerol:NADP+ oxidoreductase | glycerol + NADP+ -> glyceraldehyde + H+ + NADPH | mitochondria | 1.1.1.1, 1.1.1.2, 1.1.1.21, 1.1.1.72 | AKR1B1 or AKR1A1 or ADH6 or ADH1A or ADH5 or AKR1B10 or ADH4 or ADH1C | 11716357, 6753936, 6815419, 8916913, 9693960
MAR00459: D-Glyceraldehyde:NAD+ oxidoreductase | glyceraldehyde + H2O + NAD+ -> glycerate + 2 H+ + NADH | mitochondria | 1.2.1.3 | ALDH3A2 or ALDH2 or ALDH1B1 or ALDH9A1 or ALDH7A1 | 12705826, 170276, 6189823, 6285247, 8155713
MAR00463: phosphatidylcholine 2-acylhydrolase | H2O + PC-LD pool -> 2-lysolecithin pool + H+ + fatty acid pool | endoplasmic reticulum | 3.1.1.4 | PLA2G10 or PLA2G3 or PLA2G4C or PLA2G4A or PLA2G2D or PLA2G12A or PLA2G5 or PLA2G2F or PLA2G4D or PLB1 or PLA2G4F or PLA2G1B or PLAAT3 or PLA2G6 or PLA2G4E or PLA2G2A or PLA2G2E or PLA2G4B | 11275266, 14744027, 7356635
MAR00486: glycerol-3-phosphate 1-O-acyltransferase (lauroyl-CoA) | lauroyl-CoA + sn-glycerol-3-phosphate -> 1-acylglycerol-3P-laur + CoA | cytosol | 2.3.1.15 | GPAM or GPAT3 or GPAT4 or GPAT2 | 12573444, 17170135, 17389595
MAR00487: glycerol-3-phosphate 1-O-acyltransferase (sn-glycerol-3-phosphate) | sn-glycerol-3-phosphate + tridecanoyl-CoA -> 1-acylglycerol-3P-tridec + CoA | cytosol | 2.3.1.15 | GPAM or GPAT3 or GPAT4 or GPAT2 | 12573444, 17170135, 17389595
MAR00488: glycerol-3-phosphate 1-O-acyltransferase (myristoyl-CoA) | myristoyl-CoA + sn-glycerol-3-phosphate -> 1-acylglycerol-3P-myrist + CoA | cytosol | 2.3.1.15 | GPAM or GPAT3 or GPAT4 or GPAT2 | 12573444, 17170135, 17389595
MAR00489: glycerol-3-phosphate 1-O-acyltransferase ((9E)-tetradecenoyl-CoA) | (9E)-tetradecenoyl-CoA + sn-glycerol-3-phosphate -> 1-acylglycerol-3P-9-tetrade + CoA | cytosol | 2.3.1.15 | GPAM or GPAT3 or GPAT4 or GPAT2 | 12573444, 17170135, 17389595
MAR00490: glycerol-3-phosphate 1-O-acyltransferase ((7Z)-tetradecenoyl-CoA) | (7Z)-tetradecenoyl-CoA + sn-glycerol-3-phosphate -> 1-acylglycerol-3P-7-tetrade + CoA | cytosol | 2.3.1.15 | GPAM or GPAT3 or GPAT4 or GPAT2 | 12573444, 17170135, 17389595
MAR00491: glycerol-3-phosphate 1-O-acyltransferase (5-tetradecenoyl-CoA) | 5-tetradecenoyl-CoA + sn-glycerol-3-phosphate -> 1-acylglycerol-3P-5-tetrade + CoA | cytosol | 2.3.1.15 | GPAM or GPAT3 or GPAT4 or GPAT2 | 12573444, 17170135, 17389595
MAR00492: glycerol-3-phosphate 1-O-acyltransferase (pentadecanoyl-CoA) | pentadecanoyl-CoA + sn-glycerol-3-phosphate -> 1-acylglycerol-3P-pentade + CoA | cytosol | 2.3.1.15 | GPAM or GPAT3 or GPAT4 or GPAT2 | 12573444, 17170135, 17389595
MAR00493: glycerol-3-phosphate 1-O-acyltransferase (palmitoyl-CoA) | palmitoyl-CoA + sn-glycerol-3-phosphate -> 1-acylglycerol-3P-palm + CoA | cytosol | 2.3.1.15 | GPAM or GPAT3 or GPAT4 or GPAT2 | 12573444, 17170135, 17389595
MAR00494: glycerol-3-phosphate 1-O-acyltransferase (palmitoleoyl-CoA) | palmitoleoyl-CoA + sn-glycerol-3-phosphate -> 1-acylglycerol-3P-palmn + CoA | cytosol | 2.3.1.15 | GPAM or GPAT3 or GPAT4 or GPAT2 | 12573444, 17170135, 17389595
MAR00495: glycerol-3-phosphate 1-O-acyltransferase (7-hexadecenoyl-CoA) | 7-hexadecenoyl-CoA + sn-glycerol-3-phosphate -> 1-acylglycerol-3P-7-hexade + CoA | cytosol | 2.3.1.15 | GPAM or GPAT3 or GPAT4 or GPAT2 | 12573444, 17170135, 17389595
MAR00496: glycerol-3-phosphate 1-O-acyltransferase (heptadecanoyl-CoA) | heptadecanoyl-CoA + sn-glycerol-3-phosphate -> 1-acylglycerol-3P-heptade + CoA | cytosol | 2.3.1.15 | GPAM or GPAT3 or GPAT4 or GPAT2 | 12573444, 17170135, 17389595
MAR00497: glycerol-3-phosphate 1-O-acyltransferase ((10Z)-heptadecenoyl-CoA) | (10Z)-heptadecenoyl-CoA + sn-glycerol-3-phosphate -> 1-acylglycerol-3P-10-heptade + CoA | cytosol | 2.3.1.15 | GPAM or GPAT3 or GPAT4 or GPAT2 | 12573444, 17170135, 17389595
MAR00498: glycerol-3-phosphate 1-O-acyltransferase (9-heptadecenoyl-CoA) | 9-heptadecenoyl-CoA + sn-glycerol-3-phosphate -> 1-acylglycerol-3P-9-heptade + CoA | cytosol | 2.3.1.15 | GPAM or GPAT3 or GPAT4 or GPAT2 | 12573444, 17170135, 17389595
MAR00499: glycerol-3-phosphate 1-O-acyltransferase (sn-glycerol-3-phosphate) | sn-glycerol-3-phosphate + stearoyl-CoA -> 1-acylglycerol-3P-stea + CoA | cytosol | 2.3.1.15 | GPAM or GPAT3 or GPAT4 or GPAT2 | 12573444, 17170135, 17389595
MAR00500: glycerol-3-phosphate 1-O-acyltransferase ((13Z)-octadecenoyl-CoA) | (13Z)-octadecenoyl-CoA + sn-glycerol-3-phosphate -> 1-acylglycerol-3P-13-octade + CoA | cytosol | 2.3.1.15 | GPAM or GPAT3 or GPAT4 or GPAT2 | 12573444, 17170135, 17389595
MAR00501: glycerol-3-phosphate 1-O-acyltransferase (cis-vaccenoyl-CoA) | cis-vaccenoyl-CoA + sn-glycerol-3-phosphate -> 1-acylglycerol-3P-cis-vac + CoA | cytosol | 2.3.1.15 | GPAM or GPAT3 or GPAT4 or GPAT2 | 12573444, 17170135, 17389595
MAR00502: glycerol-3-phosphate 1-O-acyltransferase (oleoyl-CoA) | oleoyl-CoA + sn-glycerol-3-phosphate -> 1-acylglycerol-3P-ol + CoA | cytosol | 2.3.1.15 | GPAM or GPAT3 or GPAT4 or GPAT2 | 12573444, 17170135, 17389595
MAR00503: glycerol-3-phosphate 1-O-acyltransferase ((9E)-octadecenoyl-CoA) | (9E)-octadecenoyl-CoA + sn-glycerol-3-phosphate -> 1-acylglycerol-3P-9-octade + CoA | cytosol | 2.3.1.15 | GPAM or GPAT3 or GPAT4 or GPAT2 | 12573444, 17170135, 17389595
MAR00504: glycerol-3-phosphate 1-O-acyltransferase ((7Z)-octadecenoyl-CoA) | (7Z)-octadecenoyl-CoA + sn-glycerol-3-phosphate -> 1-acylglycerol-3P-7-octade + CoA | cytosol | 2.3.1.15 | GPAM or GPAT3 or GPAT4 or GPAT2 | 12573444, 17170135, 17389595
MAR00505: glycerol-3-phosphate 1-O-acyltransferase ((6Z,9Z)-octadecadienoyl-CoA) | (6Z,9Z)-octadecadienoyl-CoA + sn-glycerol-3-phosphate -> 1-acylglycerol-3P-6,9-octa + CoA | cytosol | 2.3.1.15 | GPAM or GPAT3 or GPAT4 or GPAT2 | 12573444, 17170135, 17389595
MAR00506: glycerol-3-phosphate 1-O-acyltransferase (nonadecanoyl-CoA) | nonadecanoyl-CoA + sn-glycerol-3-phosphate -> 1-acylglycerol-3P-nanode + CoA | cytosol | 2.3.1.15 | GPAM or GPAT3 or GPAT4 or GPAT2 | -
MAR00507: glycerol-3-phosphate 1-O-acyltransferase (eicosanoyl-CoA) | eicosanoyl-CoA + sn-glycerol-3-phosphate -> 1-acylglycerol-3P-eico + CoA | cytosol | 2.3.1.15 | GPAM or GPAT3 or GPAT4 or GPAT2 | 12573444, 17170135, 17389595
MAR00508: glycerol-3-phosphate 1-O-acyltransferase ((13Z)-eicosenoyl-CoA) | (13Z)-eicosenoyl-CoA + sn-glycerol-3-phosphate -> 1-acylglycerol-3P-13-eicose + CoA | cytosol | 2.3.1.15 | GPAM or GPAT3 or GPAT4 or GPAT2 | 12573444, 17170135, 17389595
MAR00509: glycerol-3-phosphate 1-O-acyltransferase ((11Z)-eicosenoyl-CoA) | (11Z)-eicosenoyl-CoA + sn-glycerol-3-phosphate -> 1-acylglycerol-3P-11-eico + CoA | cytosol | 2.3.1.15 | GPAM or GPAT3 or GPAT4 or GPAT2 | 12573444, 17170135, 17389595
MAR00510: glycerol-3-phosphate 1-O-acyltransferase (9-eicosenoyl-CoA) | 9-eicosenoyl-CoA + sn-glycerol-3-phosphate -> 1-acylglycerol-3P-9-eicose + CoA | cytosol | 2.3.1.15 | GPAM or GPAT3 or GPAT4 or GPAT2 | 12573444, 17170135, 17389595
MAR00511: glycerol-3-phosphate 1-O-acyltransferase ((8Z,11Z)-eicosadienoyl-CoA) | (8Z,11Z)-eicosadienoyl-CoA + sn-glycerol-3-phosphate -> 1-acylglycerol-3P-8,11-eico + CoA | cytosol | 2.3.1.15 | GPAM or GPAT3 or GPAT4 or GPAT2 | 12573444, 17170135, 17389595
MAR00512: glycerol-3-phosphate 1-O-acyltransferase ((5Z,8Z,11Z)-eicosatrienoyl-CoA) | (5Z,8Z,11Z)-eicosatrienoyl-CoA + sn-glycerol-3-phosphate -> 1-acylglycerol-3P-5,8,11-eico + CoA | cytosol | 2.3.1.15 | GPAM or GPAT3 or GPAT4 or GPAT2 | 12573444, 17170135, 17389595
MAR00513: glycerol-3-phosphate 1-O-acyltransferase (heneicosanoyl-CoA) | heneicosanoyl-CoA + sn-glycerol-3-phosphate -> 1-acylglycerol-3P-heneico + CoA | cytosol | 2.3.1.15 | GPAM or GPAT3 or GPAT4 or GPAT2 | -
MAR00514: glycerol-3-phosphate 1-O-acyltransferase (docosanoyl-CoA) | docosanoyl-CoA + sn-glycerol-3-phosphate -> 1-acylglycerol-3P-docosa + CoA | cytosol | 2.3.1.15 | GPAM or GPAT3 or GPAT4 or GPAT2 | 12573444, 17170135, 17389595
MAR00515: glycerol-3-phosphate 1-O-acyltransferase ((13Z)-docosenoyl-CoA) | (13Z)-docosenoyl-CoA + sn-glycerol-3-phosphate -> 1-acylglycerol-3P-13-docose + CoA | cytosol | 2.3.1.15 | GPAM or GPAT3 or GPAT4 or GPAT2 | 12573444, 17170135, 17389595
MAR00516: glycerol-3-phosphate 1-O-acyltransferase ((11Z)-docosenoyl-CoA) | (11Z)-docosenoyl-CoA + sn-glycerol-3-phosphate -> 1-acylglycerol-3P-11-docose + CoA | cytosol | 2.3.1.15 | GPAM or GPAT3 or GPAT4 or GPAT2 | 12573444, 17170135, 17389595
MAR00517: glycerol-3-phosphate 1-O-acyltransferase (sn-glycerol-3-phosphate) | sn-glycerol-3-phosphate + tricosanoyl-CoA -> 1-acylglycerol-3P-trico + CoA | cytosol | 2.3.1.15 | GPAM or GPAT3 or GPAT4 or GPAT2 | 12573444, 17170135, 17389595
MAR00518: glycerol-3-phosphate 1-O-acyltransferase (sn-glycerol-3-phosphate) | sn-glycerol-3-phosphate + tetracosanoyl-CoA -> 1-acylglycerol-3P-tetraco + CoA | cytosol | 2.3.1.15 | GPAM or GPAT3 or GPAT4 or GPAT2 | 12573444, 17170135, 17389595
MAR00519: glycerol-3-phosphate 1-O-acyltransferase ((15Z)-tetracosenoyl-CoA) | (15Z)-tetracosenoyl-CoA + sn-glycerol-3-phosphate -> 1-acylglycerol-3P-15-tetra + CoA | cytosol | 2.3.1.15 | GPAM or GPAT3 or GPAT4 or GPAT2 | 12573444, 17170135, 17389595
MAR00520: glycerol-3-phosphate 1-O-acyltransferase (hexacosanoyl-CoA) | hexacosanoyl-CoA + sn-glycerol-3-phosphate -> 1-acylglycerol-3P-hexacosa + CoA | cytosol | 2.3.1.15 | GPAM or GPAT3 or GPAT4 or GPAT2 | 12573444, 17170135, 17389595
MAR00521: glycerol-3-phosphate 1-O-acyltransferase (hexacosenoyl-CoA) | hexacosenoyl-CoA + sn-glycerol-3-phosphate -> 1-acylglycerol-3P-hexecose + CoA | cytosol | 2.3.1.15 | GPAM or GPAT3 or GPAT4 or GPAT2 | 12573444, 17170135, 17389595
MAR00522: glycerol-3-phosphate 1-O-acyltransferase (linolenoyl-CoA) | linolenoyl-CoA + sn-glycerol-3-phosphate -> 1-acylglycerol-3P-linolen + CoA | cytosol | 2.3.1.15 | GPAM or GPAT3 or GPAT4 or GPAT2 | 12573444, 17170135, 17389595
MAR00523: glycerol-3-phosphate acyltransferase | (6Z,9Z,12Z,15Z)-octadecatetraenoyl-CoA + sn-glycerol-3-phosphate -> 1-acylglycerol-3P-6,9,12,15-octa + CoA | cytosol | 2.3.1.15 | GPAM or GPAT3 or GPAT4 or GPAT2 | 12573444, 17170135, 17389595
MAR00524: glycerol-3-phosphate 1-O-acyltransferase ((8Z,11Z,14Z,17Z)-eicosatetraenoyl-CoA) | (8Z,11Z,14Z,17Z)-eicosatetraenoyl-CoA + sn-glycerol-3-phosphate -> 1-acylglycerol-3P-8,11,14,17-eico + CoA | cytosol | 2.3.1.15 | GPAM or GPAT3 or GPAT4 or GPAT2 | 12573444, 17170135, 17389595
MAR00525: glycerol-3-phosphate acyltransferase | (5Z,8Z,11Z,14Z,17Z)-eicosapentaenoyl-CoA + sn-glycerol-3-phosphate -> 1-acylglycerol-3P-5,8,11,14,17-eico + CoA | cytosol | 2.3.1.15 | GPAM or GPAT3 or GPAT4 or GPAT2 | 12573444, 17170135, 17389595
MAR00526: glycerol-3-phosphate acyltransferase | (7Z,10Z,13Z,16Z,19Z)-docosapentaenoyl-CoA + sn-glycerol-3-phosphate -> 1-acylglycerol-3P-7,10,13,16,19-docosa + CoA | cytosol | 2.3.1.15 | GPAM or GPAT3 or GPAT4 or GPAT2 | 12573444, 17170135, 17389595
MAR00527: glycerol-3-phosphate acyltransferase ((9Z,12Z,15Z,18Z,21Z)...) | (9Z,12Z,15Z,18Z,21Z)-tetracosapentaenoyl-CoA + sn-glycerol-3-phosphate -> 1-acylglycerol-3P-9,12,15,18,21-tetra + CoA | cytosol | 2.3.1.15 | GPAM or GPAT3 or GPAT4 or GPAT2 | 12573444, 17170135, 17389595
MAR00528: glycerol-3-phosphate acyltransferase | (6Z,9Z,12Z,15Z,18Z,21Z)-tetracosahexaenoyl-CoA + sn-glycerol-3-phosphate -> 1-acylglycerol-3P-6,9,12,15,18,21-tetra + CoA | cytosol | 2.3.1.15 | GPAM or GPAT3 or GPAT4 or GPAT2 | 12573444, 17170135, 17389595
MAR00529: glycerol-3-phosphate acyltransferase | (4Z,7Z,10Z,13Z,16Z,19Z)-docosahexaenoyl-CoA + sn-glycerol-3-phosphate -> 1-acylglycerol-3P-4,7,10,13,16,19-doco + CoA | cytosol | 2.3.1.15 | GPAM or GPAT3 or GPAT4 or GPAT2 | 12573444, 17170135, 17389595
MAR00530: glycerol-3-phosphate 1-O-acyltransferase ((11Z,14Z,17Z)-eicosatrienoyl-CoA) | (11Z,14Z,17Z)-eicosatrienoyl-CoA + sn-glycerol-3-phosphate -> 1-acylglycerol-3P-11,14,17-eico + CoA | cytosol | 2.3.1.15 | GPAM or GPAT3 or GPAT4 or GPAT2 | 12573444, 17170135, 17389595
MAR00531: glycerol-3-phosphate 1-O-acyltransferase (13,16,19-docosatrienoyl-CoA) | 13,16,19-docosatrienoyl-CoA + sn-glycerol-3-phosphate -> 1-acylglycerol-3P-13,16,19-doco + CoA | cytosol | 2.3.1.15 | GPAM or GPAT3 or GPAT4 or GPAT2 | 12573444, 17170135, 17389595
MAR00532: glycerol-3-phosphate 1-O-acyltransferase (10,13,16,19-docosatetraenoyl-CoA) | 10,13,16,19-docosatetraenoyl-CoA + sn-glycerol-3-phosphate -> 1-acylglycerol-3P-10,13,16,19-doco + CoA | cytosol | 2.3.1.15 | GPAM or GPAT3 or GPAT4 or GPAT2 | 12573444, 17170135, 17389595
MAR00533: glycerol-3-phosphate 1-O-acyltransferase (12,15,18,21-tetracosatetraenoyl-CoA) | 12,15,18,21-tetracosatetraenoyl-CoA + sn-glycerol-3-phosphate -> 1-acylglycerol-3P-12,15,18,21-tetra + CoA | cytosol | 2.3.1.15 | GPAM or GPAT3 or GPAT4 or GPAT2 | 12573444, 17170135, 17389595
MAR00534: glycerol-3-phosphate 1-O-acyltransferase (linoleoyl-CoA) | linoleoyl-CoA + sn-glycerol-3-phosphate -> 1-acylglycerol-3P-lin + CoA | cytosol | 2.3.1.15 | GPAM or GPAT3 or GPAT4 or GPAT2 | 12573444, 17170135, 17389595
MAR00535: glycerol-3-phosphate 1-O-acyltransferase (gamma-linolenoyl-CoA) | gamma-linolenoyl-CoA + sn-glycerol-3-phosphate -> 1-acylglycerol-3P-gamma-lin + CoA | cytosol | 2.3.1.15 | GPAM or GPAT3 or GPAT4 or GPAT2 | 12573444, 17170135, 17389595
MAR00536: glycerol-3-phosphate 1-O-acyltransferase (dihomo-gamma-linolenoyl-CoA) | dihomo-gamma-linolenoyl-CoA + sn-glycerol-3-phosphate -> 1-acylglycerol-3P-dihomo-gamma + CoA | cytosol | 2.3.1.15 | GPAM or GPAT3 or GPAT4 or GPAT2 | 12573444, 17170135, 17389595
MAR00537: glycerol-3-phosphate 1-O-acyltransferase (arachidonyl-CoA) | arachidonoyl-CoA + sn-glycerol-3-phosphate -> 1-acylglycerol-3P-arach + CoA | cytosol | 2.3.1.15 | GPAM or GPAT3 or GPAT4 or GPAT2 | 12573444, 17170135, 17389595
MAR00538: glycerol-3-phosphate 1-O-acyltransferase ((7Z,10Z,13Z,16Z)-docosatetraenoyl-CoA) | (7Z,10Z,13Z,16Z)-docosatetraenoyl-CoA + sn-glycerol-3-phosphate -> 1-acylglycerol-3P-7,10,13,16-docosa + CoA | cytosol | 2.3.1.15 | GPAM or GPAT3 or GPAT4 or GPAT2 | 12573444, 17170135, 17389595
MAR00539: glycerol-3-phosphate acyltransferase | (9Z,12Z,15Z,18Z)-tetracosatetraenoyl-CoA + sn-glycerol-3-phosphate -> 1-acylglycerol-3P-9,12,15,18-tetraco + CoA | cytosol | 2.3.1.15 | GPAM or GPAT3 or GPAT4 or GPAT2 | 12573444, 17170135, 17389595
MAR00540: glycerol-3-phosphate acyltransferase | (6Z,9Z,12Z,15Z,18Z)-tetracosapentaenoyl-CoA + sn-glycerol-3-phosphate -> 1-acylglycerol-3P-6,9,12,15,18-tetraco + CoA | cytosol | 2.3.1.15 | GPAM or GPAT3 or GPAT4 or GPAT2 | 12573444, 17170135, 17389595
MAR00541: glycerol-3-phosphate acyltransferase | (4Z,7Z,10Z,13Z,16Z)-docosapentaenoyl-CoA + sn-glycerol-3-phosphate -> 1-acylglycerol-3P-4,7,10,13,16-docosa + CoA | cytosol | 2.3.1.15 | GPAM or GPAT3 or GPAT4 or GPAT2 | 12573444, 17170135, 17389595
MAR00542: glycerol-3-phosphate 1-O-acyltransferase ((11Z,14Z)-eicosadienoyl-CoA) | (11Z,14Z)-eicosadienoyl-CoA + sn-glycerol-3-phosphate -> 1-acylglycerol-3P-11,14-eicosa + CoA | cytosol | 2.3.1.15 | GPAM or GPAT3 or GPAT4 or GPAT2 | 12573444, 17170135, 17389595
MAR00543: glycerol-3-phosphate 1-O-acyltransferase ((13Z,16Z)-docosadienoyl-CoA) | (13Z,16Z)-docosadienoyl-CoA + sn-glycerol-3-phosphate -> 1-acylglycerol-3P-13,16-docosa + CoA | cytosol | 2.3.1.15 | GPAM or GPAT3 or GPAT4 or GPAT2 | 12573444, 17170135, 17389595
MAR00544: glycerol-3-phosphate 1-O-acyltransferase (10,13,16-docosatrienoyl-CoA) | 10,13,16-docosatrienoyl-CoA + sn-glycerol-3-phosphate -> 1-acylglycerol-3P-10,13,16-docosa + CoA | cytosol | 2.3.1.15 | GPAM or GPAT3 or GPAT4 or GPAT2 | 12573444, 17170135, 17389595
MAR00673: ATP:acylglycerol 3-phosphotransferase | 1-acylglycerol-LD-TG1 pool + ATP -> ADP + H+ + 1-acylglycerol-3P pool | cytosol | 2.7.1.94 | AGK | -
MAR00588: acyl-CoA:1-acyl-sn-glycerol-3-phosphate 2-O-acyltransferase | 1-acylglycerol-3P pool + acyl-CoA pool -> CoA + phosphatidate-LD-TAG pool | cytosol | 2.3.1.51 | ABHD5 or AGPAT4 or MBOAT2 or AGPAT5 or AGPAT3 or AGPAT2 or MBOAT1 or LCLAT1 or AGPAT1 | 16620771
MAR00596: 1,2-diacyl-sn-glycerol 3-phosphate phosphohydrolase | H2O + phosphatidate-LD-TAG pool -> 1,2-diacylglycerol-LD-TAG pool + Pi | cytosol | 3.1.3.4 | PLPP1 or LPIN2 or PLPPR2 or PLPPR4 or PLPPR3 or LPIN3 or LPIN1 or PLPP2 or PLPP5 or PLPP3 or PLPP4 | 15258914, 8403799
MAR00674: ATP:acylglycerol 3-phosphotransferase | 1-acylglycerol-LD-PC pool + ATP -> ADP + H+ + 1-acylglycerol-3P pool | cytosol | 2.7.1.94 | AGK | -
MAR00675: ATP:acylglycerol 3-phosphotransferase | 1-acylglycerol-LD-PE pool + ATP -> ADP + H+ + 1-acylglycerol-3P pool | cytosol | 2.7.1.94 | AGK | -
MAR00676: ATP:acylglycerol 3-phosphotransferase | 1-acylglycerol-LD-PS pool + ATP -> ADP + H+ + 1-acylglycerol-3P pool | cytosol | 2.7.1.94 | AGK | -
MAR00677: ATP:acylglycerol 3-phosphotransferase | 1-acylglycerol-LD-PI pool + ATP -> ADP + H+ + 1-acylglycerol-3P pool | cytosol | 2.7.1.94 | AGK | -
MAR00678: ATP:acylglycerol 3-phosphotransferase | 1-acylglycerol-LD-SM pool + ATP -> ADP + H+ + 1-acylglycerol-3P pool | cytosol | 2.7.1.94 | AGK | -
MAR04296: ethanolamine-phosphate phosphate-lyase (deaminating | ethanolamine-phosphate + H2O -> acetaldehyde + H+ + NH3 + Pi | cytosol | 4.2.3.2 | ETNPPL | 5498429
MAR04390: Glycerone phosphate phosphohydrolase | DHAP + H2O <-> glycerone + Pi | extracellular | 3.1.3.1 | ALPL or ALPP or ALPG or ALPI | 1730777, 3042787
MAR05254: phosphatidylcholine 2-acylhydrolase | H2O + PC-LD pool -> 2-lysolecithin pool + H+ + fatty acid pool | lysosome | 3.1.1.4 | PLA2G10 or PLA2G3 or PLA2G4C or PLA2G4A or PLA2G2D or PLA2G12A or PLA2G5 or PLA2G2F or PLA2G4D or PLB1 or PLA2G4F or PLA2G1B or PLAAT3 or PLA2G6 or PLA2G4E or PLA2G2A or PLA2G2E or PLA2G4B | 11275266, 14744027, 7356635
MAR07599: CDPethanolamine:1-alkyl-2-acylglycerol ethanolaminephosphotransferase | 1-alkyl-2-acylglycerol + CDP-ethanolamine -> 1-alkyl-2-acylglycerophosphoethanolamine + CMP + H+ | cytosol | 2.7.8.1 | CEPT1 or SELENOI | -

Genes: AKR1B1, AKR1A1, ADH6, ADH1A, ADH1B, ADH5, AKR1B10, ADH4, ADH1C, ALDH3A2, ALDH2, ALDH1B1, ALDH9A1, ALDH7A1, PLA2G10, PLA2G3, PLA2G4C, PLA2G4A, PLA2G2D, PLA2G12A, PLA2G5, PLA2G2F, PLA2G4D, PLB1, PLA2G4F, PLA2G1B, PLAAT3, PLA2G6, PLA2G4E, PLA2G2A, PLA2G2E, PLA2G4B, GPAM, GPAT3, GPAT4, GPAT2, ABHD5, AGPAT4, MBOAT2, AGPAT5, AGPAT3, AGPAT2, MBOAT1, LCLAT1, AGPAT1, PLPP1, LPIN2, PLPPR2, PLPPR4, PLPPR3, LPIN3, LPIN1, PLPP2, PLPP5, PLPP3, PLPP4, AGK, ETNPPL, ALPL, ALPP, ALPG, ALPI, CEPT1, SELENOI